Furfural degradation in Ralstonia pickettii (strain 12D)
Subsystem of Path2Models BMID000000141290, a genome-scale metabolic model of Ralstonia pickettii (strain 12D). It holds 3 reactions and 5 genes.
The model assigns no subsystems; reactions are grouped by the KEGG pathway of their KEGG reaction, so a group may be only a fragment of its pathway. Arrows are two-way because the pipeline did not curate directions.

- diphosphate(3-) + AMP + 2-furoyl-CoA(4-) <=> CoA + ATP + 2-furoate in the intracellular. 2-Furoate:CoA ligase (AMP-forming) (EC 6.2.1.31), encoded by Rpic12D_1747.
- H2O + 2-furoyl-CoA(4-) + an oxidized electron acceptor <=> H(+) + AH2 + 5-hydroxy-2-furoyl-CoA(5-) in the intracellular. 2-Furoyl-CoA:(acceptor) 5-oxidoreductase (hydroxylating) (EC 1.3.99.8), encoded by Rpic12D_1744 or Rpic12D_1745 or Rpic12D_1746.
- kegg_C20447 + H2O <=> 2-oxoglutarate + CoA in the intracellular. 2-Oxoglutaryl-CoA + H2O <=> 2-Oxoglutarate + CoA, encoded by Rpic12D_1748.

Genes: Rpic12D_1747, Rpic12D_1744, Rpic12D_1745, Rpic12D_1746, Rpic12D_1748